Exchange and demand reactions in Lactiplantibacillus plantarum
Subsystem of Lactobacillus plantarum strain UC8491 (Tjmoutinho/Lactobacillus), a genome-scale metabolic model of Lactiplantibacillus plantarum. It holds 103 reactions.

Boundary reactions, extracellular, both ways: H+; L-methionine R-oxide; Pb; Glycine; L-alanylglycine; ala-L-Thr-L; ala-L-glu-L; Salicin; Cd2+; GLUM; D-Fructose; Glycerol-3-phosphate; H2O; L-Glutamate; Na+; Cu2+; L-Arabinose; D-Mannitol; Cys-Gly; GLCN; NH3; Fe2+; Maltose; Glycerol; Gly-Met; Phosphate; L-Methionine; Choline sulfate; Zn2+; Choline; ala-L-asp-L; Sucrose; Dulcose; Gly-Phe; D-Serine; L-Serine; Xylose; Ferrichrome; D-Methionine; N-Acetyl-D-glucosamine; Butyro-betaine; Gly-Cys; Ursin; XAN; Gly-Gln; Allantoin; Riboflavin; Sorbitol; D-Alanine; Galactose; Cytosine; Mg; L-Malate; D-Mannose; Thiamin; L-Lactate; L-Lysine; BET; Gly-Tyr; fe3; Mn2+; Co2+; ARSENOBETAINE; L-Methionine S-oxide; 2-Oxoglutarate; Hg2+; Ala-Leu; gly-asp-L; D-Glucose; Citrate; Succinate; TRHL; D-Ribose; HYXN; crotonobetaine; gly-pro-L; Gly-Leu; BIOT; O2; gly-glu-L; Ala-Gln; Uracil; L-Glutamine; met-L-ala-L; gly-asn-L; K+; Ala-His; CELB; CO2; Lanosterol; Nicotinamide ribonucleotide; Menaquinone 7; Heme; Ca2+; Sulfate; L-Isoleucine; Spermidine; Folate; ocdca; L-Valine; PAN; Cl-.
Boundary reactions, cytosol, both ways: Biomass.